Prokaryote_Universal (emmamglass/reconstructor): Reactions with no subsystem (part 14 of 42)
Organism: an organism or community that the file does not name
10670 reactions.

reaction | equation | compartment | EC | gene rule | PMID
Assimilatory Nitrate Reductase | H2O + Nitrite + NAD(P)+ <-> 2 H+ + Nitrate + NADH-P-OR-NOP | cytosol | 1.7.1.2 | - | -
Nitric Oxide,Nad(P)H:Oxygen Oxidoreductase | 2 O2 + 2 NO + NADH-P-OR-NOP <-> H+ + 2 Nitrate + NAD(P)+ | cytosol | 1.14.12.17 | - | -
RXN0-6369 | H+ + Nitrate + UQH2 <-> H2O + Nitrite + UQ | cytosol | 1.7.5.1, 1.7.99.4 | - | -
hydroxylamine:ubiquinone oxidoreductase | H2O + Hydroxylamine + 2 Q <-> Nitrite + 2 QH2 | cytosol | 1.7.3.4 | - | -
Nitrite reductase cytochrome-c type | H2O + NO + Cytochrome-C-red <-> H+ + Nitrite + Cytochrome-C-ox | cytosol | - | - | -
Nitrite Reductase [Nad(P)H] | H2O + NH4OH + 3 NAD(P)+ <-> 4 H+ + Nitrite + 3 NADH-P-OR-NOP | cytosol | 1.7.1.4 | - | -
5-nitrosalicylate dioxygenase | O2 + 2-Hydroxy-5-nitrobenzoate <-> Nitrite + (3Z)-2-oxo-3-(5-oxofuran-2(5H)-ylidene)propanoate | cytosol | 1.13.11.-, 1.13.11.64 | - | -
RXN-8741 | H2O + 4-Nitrocatechol <-> Nitrite + Hydroxyquinol | cytosol | - | - | -
nitrite reductase complex | 2 H2O + NH3 + 6 Cytochromes-C552-Ox <-> 7 H+ + Nitrite + 6 Cytochromes-C552-Red | cytosol | 1.7.2.2 | - | -
nitrite reductase complex | 2 H2O + NH3 + 6 Cytochromes-C552-Ox <-> 7 H+ + Nitrite + 6 Cytochromes-C552-Red | cytosol | 1.7.2.2 | - | -
RXN0-6369 | H+ + Nitrate + UQH2 <-> H2O + Nitrite + UQ | cytosol | 1.7.5.1, 1.7.99.4 | - | -
rxn40011_c | H+ + (2E,4E)-4-nitro-6-oxohepta-2,4-dienedioate <-> Nitrite + (3Z)-2-oxo-3-(5-oxofuran-2(5H)-ylidene)propanoate | cytosol | - | - | -
2-nitroimidazole nitrohydrolase | H2O + Azomycin <-> Nitrite + 1,3-Dihydroimidazol-2-one | cytosol | 3.5.99.9 | - | -
Hydroxylamine:Oxygen Oxidoreductase | O2 + Cytochrome c3+ + Hydroxylamine <-> H2O + Nitrite + Cytochrome c2+ | cytosol | 1.7.3.6 | - | -
rxn40522_c | NADH + O2 + H+ + 1-Chloro-3-nitrobenzene <-> NAD + Nitrite + 4-Chlorocatechol | cytosol | 1.14.12.23 | - | -
rxn41714_c | NADH + O2 + H+ + 1-methyl-3,4-dinitrobenzene <-> NAD + Nitrite + 4-methyl-6-nitrocatechol | cytosol | - | - | -
rxn41744_c | O2 + 2 H+ + 2 A-REDUCED-TORY-PROTEIN + Nitroxyl <-> H2O + Nitrite + 2 Cytochromes-C-Oxidized | cytosol | - | - | -
rxn43111_c | H+ + 2-mononitroglycerol + NADH-P-OR-NOP <-> Nitrite + Glycerol + NAD(P)+ | cytosol | - | - | -
rxn43315_c | NADH + O2 + H+ + 1-Chloro-3-nitrobenzene <-> NAD + Nitrite + 3-Chlorocatechol | cytosol | - | - | -
rxn44519_c | NADH + O2 + H+ + 4-Nitrotoluene <-> NAD + Nitrite + 4-Methylcatechol | cytosol | - | - | -
rxn44872_c | NADH + O2 + H+ + 1-chloro-2-methyl-3-nitrobenzene <-> NAD + Nitrite + 4-chloro-1,2-dihydroxy-3-methylbenzene | cytosol | - | - | -
rxn44961_c | NADH + O2 + H+ + 1,4-dinitrobenzene <-> NAD + Nitrite + 4-Nitrocatechol | cytosol | - | - | -
rxn45452_c | H+ + 1-mononitroglycerin + NADH-P-OR-NOP <-> Nitrite + Glycerol + NAD(P)+ | cytosol | - | - | -
rxn45975_c | H+ + Nitrate + MQH2 <-> H2O + Nitrite + Menaquinones | cytosol | - | - | -
rxn46061_c | NADH + 2 H+ + 2,4-Dinitrophenol <-> NAD + Nitrite + PNP | cytosol | - | - | -
rxn46246_c | NADH + O2 + H+ + 2,4-DNT <-> NAD + Nitrite + 4-methyl-3-nitrocatechol | cytosol | - | - | -
rxn46655_c | NADH + O2 + H+ + 2,4-chloronitrotoluene <-> NAD + Nitrite + 2-chloro-3,4-dihydroxytoluene | cytosol | - | - | -
rxn46664_c | NADH + O2 + H+ + 1,3-Dinitrobenzol <-> NAD + Nitrite + 4-Nitrocatechol | cytosol | - | - | -
rxn46945_c | NADH + O2 + H+ + 1-methyl-2,3-dinitrobenzene <-> NAD + Nitrite + 4-methyl-3-nitrocatechol | cytosol | - | - | -
rxn41768_c | NADPH + O2 + H+ + PNP <-> H2O + NADP + 4-Nitrocatechol | cytosol | 1.14.13.29 | - | -
Nucleoside-5'-Phosphoacylate Acylhydrolase | H2O + P-Nitrophenyl-5-Nucleotides <-> H+ + PNP + Nucleoside-Monophosphates | cytosol | 3.6.1.24 | - | -
RXN0-1261 | H2O + Bis-4-nitrophenyl phosphate <-> H+ + PNP + 4-Nitrophenyl phosphate | cytosol | - | - | -
rxn41076_c | H2O + 4-nitrophenyl-alpha-L-arabinofuranoside <-> PNP + alpha-L-Arabinose | cytosol | 3.2.1.55 | - | -
rxn41749_c | H2O + 4-nitrophenyl-alpha-D-glucuronide <-> Glucuronate + PNP | cytosol | 3.2.1.139 | - | -
ATP:D-glucuronate 1-phosphotransferase | ATP + Glucuronate <-> ADP + D-Glucuronate 1-phosphate | cytosol | - | - | -
UTP:1-phospho-alpha-D-glucuronate uridylyltransferase | UTP + D-Glucuronate 1-phosphate <-> PPi + H+ + UDPglucuronate | cytosol | - | - | -
Udpglucuronate:3-Beta-D-Galactosyl-4-Beta-D-Galactosyl-O-Beta-D-Xylosylprotein D-Glucuronosyltransferase | UDPglucuronate + 3-beta-D-Galactosyl-4-beta-D-galactosyl-O-beta-D-xylosylprotein <-> UDP + beta-D-Glucuronyl-1,3-D-galactosylproteoglycan | cytosol | 2.4.1.135 | - | -
Udp-N-Acetyl-D-Glucosamine:Beta-D-Glucuronosyl-(1->3)-Beta-D-Galactosyl-(1->3)-Beta-D-Galactosyl-(1->4)-Beta-D-Xylosyl-Proteoglycan | UDP-N-acetylglucosamine + beta-D-Glucuronyl-1,3-D-galactosylproteoglycan <-> UDP + alpha-N-Acetyl-D-glucosaminyl-(1->4)-beta-D-glucuronosyl-(1->3)- beta-D-galactosyl-(1->3)-beta-D-galactosyl-(1->4)-beta-D- xylosylproteoglycan | cytosol | 2.4.1.223 | - | -
Udp-Alpha-D-Glucuronate:N-Acetyl-Alpha-D-Glucosaminyl-(1->4)-Beta-D-Glucuronosyl-Proteoglycan 4-Beta-Glucuronosyltransferase | UDPglucuronate + N-Acetyl-alpha-D-glucosaminyl-(1->4)-beta-D-glucuronosylproteoglycan <-> UDP + beta-D-Glucuronosyl-(1->4)-N-acetyl-alpha-D-glucosaminyl-(1->4)- beta-D-glucuronosylproteoglycan | cytosol | 2.4.1.225 | - | -
Alpha-D-Glucuronate:N-Acetyl-Beta-D-Galactosaminyl-(1->4)-Beta-D-Glucuronosyl-Proteoglycan 3-Beta-Glucuronosyltransferase | UDPglucuronate + N-Acetyl-beta-D-galactosaminyl-(1->4)-beta-D- glucuronosylproteoglycan <-> UDP + beta-D-Glucuronosyl-(1->3)-N-acetyl-beta-D-galactosaminyl-(1->4)- beta-D-glucuronosylproteoglycan | cytosol | 2.4.1.226 | - | -
UDP-glucuronate C-4'' decarboxylase | NAD + UDPglucuronate <-> NADH + CO2 + UDP-4-keto-pyranose | cytosol | - | - | -
R05327 | H2O + UDP-N-acetylglucosamine + UDPglucuronate <-> 2 UDP + Hyaluronate | cytosol | 2.4.1.212 | - | -
Hyaluronate lyase | Hyaluronate -> H2O + 3-(4-Deoxy-beta-D-gluc-4-enuronosyl)-N-acetyl-D-glucosamine | cytosol | 4.2.2.1 | - | -
UDP-D-glucuronate:soyasapogenol 3-O-D-glucuronosyltransferase | UDPglucuronate + Soyasapogenol B <-> UDP + (3beta,22beta)-22,24-dihydroxyolean-12-en-3-yl beta-D-glucopyranosiduronate | cytosol | 2.4.1.262 | - | -
Udp-Galactose:Soyasapogenol B 3-O-Glucuronide Beta-D-Galactosyltransferase | UDP-galactose + (3beta,22beta)-22,24-dihydroxyolean-12-en-3-yl beta-D-glucopyranosiduronate <-> UDP + (3beta,4beta,21alpha)-21,23-dihydroxyolean-12-en-3-yl (2-O-beta-D-galactopyranosyl)-beta-D-glucopyranosiduronate | cytosol | 2.4.1.272 | - | -
UDP-glucuronate:D-Man-alpha-(1->3)-D-Glc-beta-(1->4)-D-Glc-alpha-1-diphospho-ditrans,octacis-undecaprenol beta-1,2-glucuronyltransferase | UDPglucuronate + D-Man-alpha-(1->3)-D-Glc-beta-(1->4)-D-Glc-alpha-1-diphospho-ditrans,octacis-undecaprenol <-> UDP + D-GlcA-beta-(1->2)-D-Man-alpha-(1->3)-D-Glc-beta-(1->4)-D-Glc-alpha-1-diphospho-ditrans,octacis-undecaprenol | cytosol | 2.4.1.264 | - | -
GDP-mannose:GlcA-beta-(1->2)-D-Man-alpha-(1->3)-D-Glc-beta-(1->4)-D-Glc-alpha-1-diphospho-ditrans,octacis-undecaprenol 4-beta-mannosyltransferase | GDP-mannose + D-GlcA-beta-(1->2)-D-Man-alpha-(1->3)-D-Glc-beta-(1->4)-D-Glc-alpha-1-diphospho-ditrans,octacis-undecaprenol <-> GDP + D-Man-beta-(1,4)- GlcA-beta-(1,2)-D-Man-alpha-(1,3)-D-Glc-beta-(1,4)-Glc-alpha-1-diphosphoundecaprenol | cytosol | 2.4.1.251 | - | -
phosphoenolpyruvate:D-Man-beta-(1->4)-GlcA-beta-(1->2)-D-Man-alpha-(1->3)-D-Glc-beta-(1->4)-D-Glc-alpha-1-diphospho-ditrans,octacis-undecaprenol 4,6-O-(1-carboxyethan-1,1-diyl)transferase | Phosphoenolpyruvate + D-Man-beta-(1,4)- GlcA-beta-(1,2)-D-Man-alpha-(1,3)-D-Glc-beta-(1,4)-Glc-alpha-1-diphosphoundecaprenol -> Phosphate + 4,6-CH3(CO2H)C-beta-D-Man-(1->4)-beta-D-GlcA-(1->2)-alpha-D-Man-(1->3)-beta-D-Glc-(1->4)-alpha-D-Glc-1-diphospho-ditrans,polycis-undecaprenol(4-) | cytosol | 2.5.1.95 | - | -
RXN-11798 | 2 D-Man-beta-(1,4)- GlcA-beta-(1,2)-D-Man-alpha-(1,3)-D-Glc-beta-(1,4)-Glc-alpha-1-diphosphoundecaprenol <-> xanthan dimer + (2E,6E,10E,14E,18E,22E,26E,30E,34E,38E)-3,7,11,15,19,23,27,31,35,39,43-undecamethyltetratetraconta-2,6,10,14,18,22,26,30,34,38,42-undecaen-1-yl diphosphate | cytosol | - | - | -
RXN-12324 | Phosphoenolpyruvate + D-Man-beta-(1,4)- GlcA-beta-(1,2)-D-Man-alpha-(1,3)-D-Glc-beta-(1,4)-Glc-alpha-1-diphosphoundecaprenol -> Phosphate + 4,6-CH3(COO-)C-D-Man-beta-(1->4)-GlcA-beta-(1->2)-D-Man-alpha-(1->3)-D-Glc-beta-(1->4)-D-Glc-alpha-1-diphospho-ditrans,octacis-undecaprenol | cytosol | 2.5.1.- | - | -
Udp-Glucuronic Acid:Anthocyanin Glucuronosyltransferase | UDPglucuronate + Cyanidin 3-O-glucoside <-> UDP + 2-(3,4-dihydroxyphenyl)-3-{[2-O-beta-(beta-D-glucopyranuronosyl)-beta-D-glucopyranosyl]oxy}chromenium-5,7-diolate | cytosol | 2.4.1.254 | - | -
17Beta-Hydroxysteroid Udp-Glucuronosyltransferase | UDPglucuronate + Non-Glucur-Glucuronoside-Acceptors <-> UDP + Glucuronosylated-Glucuronoside-Acceptors | cytosol | 2.4.1.17 | - | -
rxn42235_c | UDPglucuronate + glucosyl-(heptosyl)3-Kdo2-lipid A-phosphate <-> UDP + glucosyl-(heptosyl)3-glucosyluronate-Kdo2-lipid A-phosphate | cytosol | - | - | -
rxn43603_c | UDPglucuronate + 3,8-dihydroxy-urolithin <-> UDP + urolithin A 8-O-glucuronide | cytosol | - | - | -
rxn44223_c | UDPglucuronate + Estradiol <-> UDP + Glucuronosylestradiol | cytosol | - | - | -
rxn45284_c | UDPglucuronate + Soyasapogenol E <-> UDP + (3beta)-24-hydroxy-22-oxoolean-12-en-3-yl beta-D-glucopyranosiduronate | cytosol | - | - | -
rxn45358_c | UDPglucuronate + 3,9-dihydroxy-urolithin <-> UDP + isourolithin A 3-O-glucuronide | cytosol | - | - | -
rxn45882_c | UDPglucuronate + 3-hydroxy-urolithin -> UDP + urolithin B 3-O-glucuronide | cytosol | - | - | -
rxn46064_c | H+ + UDPglucuronate + (4E)-6-(4-hydroxy-6-methoxy-7-methyl-3-oxo-1,3-dihydro-2-benzofuran-5-yl)-4-methylhex-4-enoate <-> UDP + 1-O-[(4E)-6-(4-hydroxy-6-methoxy-7-methyl-3-oxo-1,3-dihydro-2-benzofuran-5-yl)-4-methylhex-4-enoyl]-beta-D-glucopyranuronate | cytosol | - | - | -
mycophenolic acid O-acyl-glucuronide-ester hydrolase | H2O + 1-O-[(4E)-6-(4-hydroxy-6-methoxy-7-methyl-3-oxo-1,3-dihydro-2-benzofuran-5-yl)-4-methylhex-4-enoyl]-beta-D-glucopyranuronate <-> H+ + Glucuronate + (4E)-6-(4-hydroxy-6-methoxy-7-methyl-3-oxo-1,3-dihydro-2-benzofuran-5-yl)-4-methylhex-4-enoate | cytosol | 3.1.1.93 | - | -
D-Glucurono-6,2-lactone lactonohydrolase | H2O + D-Glucurono-6,2-lactone <-> H+ + Glucuronate | cytosol | 3.1.1.19 | - | -
3-D-Glucuronosyl-N2,6-disulfo-beta-D-glucosamine glucuronohydrolase | H2O + 3-D-Glucuronosyl-N2,6-disulfo-beta-D-glucosamine <-> Glucuronate + N2,6-Disulfo-D-glucosamine | cytosol | 3.2.1.56 | - | -
Bilirubin beta-diglucuronide glucuronosohydrolase | 2 H2O + 4 H+ + Bilirubin-bisglucuronoside <-> 2 Glucuronate + D-Urobilinogen | cytosol | 3.2.1.31 | - | -
Glucuronate 1-phosphate phosphatase (periplasm) | H2O + D-Glucuronate 1-phosphate <-> Phosphate + H+ + Glucuronate | cytosol | - | - | -
D-glucuronate:NAD+ 1-oxidoreductase | H2O + NAD + Glucuronate <-> NADH + 2 H+ + Glucarate | cytosol | 1.1.1.203 | - | -
RXN0-5285 | L-idarate <-> Glucarate | cytosol | 5.1.2.- | - | -
rxn41946_c | H2O + 1,4-glucarolactone <-> H+ + Glucarate | cytosol | - | - | -
oroxylin A 7-O-glucuronidase | H2O + 5,7-dihydroxy-6-methoxyflavone 7-O-beta-D-glucuronate <-> Glucuronate + 5,7-dihydroxy-6-methoxy-2-phenylchromen-4-one | cytosol | - | - | -
rxn47858_c | H2O + Alpha-D-Glucuronides <-> Glucuronate + Alcohols | cytosol | - | - | -
Alpha-Glucuronidase | H2O + Alpha-D-Glucuronides <-> Alcohols + D-glucuronic acid | cytosol | 3.2.1.139 | - | -
Beta-Primeverosidase | H2O + beta-Primeveroside <-> beta-Primeverose + Alcohols | cytosol | 3.2.1.149 | - | -
Phospho-Beta-Galactosidase | H2O + 6-Phospho-b-D-galactosides <-> 6-Phospho-D-galactose + Alcohols | cytosol | 3.2.1.85 | - | -
rxn42835_c | 6-Phospho-D-galactose <-> 6-phospho-beta-D-galactose | cytosol | - | - | -
acetyl-CoA:alcohol O-acetyltransferase | Acetyl-CoA + Alcohols <-> CoA + Acetic-Esters | cytosol | 2.3.1.84 | - | -
alpha-amino acid ester hydrolase | H2O + alpha-Amino acid ester <-> H+ + Alcohols + Alpha-Amino-Acids | cytosol | 3.1.1.43 | - | -
Alpha-L-Fucoside Fucohydrolase | H2O + alpha-L-Fucoside <-> L-Fucose + Alcohols | cytosol | 3.2.1.51 | - | -
2-alpha-L-FUcopyranosyl-beta-D-galactoside fucohydrolase | H2O + Methyl-2-alpha-L-fucopyranosyl-beta-D-galactoside <-> L-Fucose + Methyl beta-D-galactoside | cytosol | 3.2.1.63 | - | -
Alpha-(1->2)-L-Fucosidase | H2O + Methyl-2-alpha-L-fucopyranosyl-beta-D-galactoside <-> L-Fucose + Methyl beta-D-galactoside | cytosol | 3.2.1.63 | - | -
3-Alpha-L-Fucosyl-N-Acetylglucosaminyl-Glycoprotein Fucohydrolase | H2O + 3-Alpha-L-Fucosyl-NAc-Glycoprotein <-> L-Fucose + N-acetyl-a-D-glucosaminyl-glycoproteins | cytosol | 3.2.1.111 | - | -
rxn41892_c | aldehydo-L-fucose <-> L-Fucose | cytosol | - | - | -
Beta-L-Arabinoside Arabinohydrolase | H2O + Beta-L-arabinosides <-> Alcohols + L-ARABINOSE | cytosol | 3.2.1.88 | - | -
Carboxyesterase | H2O + Carboxylic-esters <-> H+ + Alcohols + Carboxylates | cytosol | 3.1.1.1 | - | -
5-N-acyl-L-ornithine-ester hydrolase | H2O + N5-ACYL-L-ORNITHINE-ESTER <-> H+ + Alcohols + N5-ACYL-L-ORNITHINE | cytosol | 3.1.1.48 | - | -
R4-RXN | H2O + NAD + Alcohols <-> NADH + H+ + Alkyl-Hydro-Peroxides | cytosol | 1.8.1.- | - | -
Plant Seed Peroxygenase | Alkyl-Hydro-Peroxides + Rh <-> 2 Alcohols | cytosol | 1.11.2.3 | - | -
Unspecific Peroxygenase | H2O2 + Rh <-> H2O + Alcohols | cytosol | 1.11.2.1 | - | -
Plant Seed Peroxygenase | Alkyl-Hydro-Peroxides + Rh <-> 2 Alcohols | cytosol | 1.11.2.3 | - | -
xanthine oxidase (superoxide-forming) | H2O + 2 O2 + Rh <-> 2 H+ + 2 O2- + Alcohols | cytosol | 1.17.3.2 | - | -
rxn02707 | O2- + beta-Carotene -> Zeaxanthin | cytosol | 1.14.13.- | - | -
Zeaxanthin Glucosyltransferase | Zeaxanthin + 2 UDP-GLUCOSE <-> 2 UDP + Zeaxanthin diglucoside | cytosol | 2.4.1.276 | - | -
Zeaxanthin Glucosyltransferase | Zeaxanthin + 2 UDP-GLUCOSE <-> 2 UDP + Zeaxanthin diglucoside | cytosol | 2.4.1.276 | - | -
violaxanthin de-epoxidase | 2 L-Ascorbate + 2 H+ + Violaxanthin <-> 2 H2O + 2 Dehydroascorbate + Zeaxanthin | cytosol | 1.10.99.3 | - | -
Peptidylglycine,ascorbate:oxygen oxidoreductase (2-hydroxylating) | O2 + L-Ascorbate + H+ + Peptidylglycine <-> H2O + Dehydroascorbate + Peptidyl(2-hydroxyglycine) | cytosol | 1.14.17.3 | - | -
RXN-12876 | L-Ascorbate + 2 Cytochromes-C-Oxidized <-> H+ + Dehydroascorbate + 2 A-REDUCED-TORY-PROTEIN | cytosol | - | - | -
L-galactonolactone dehydrogenase | L-Galactono-1,4-lactone + 4 Cytochromes-C-Oxidized <-> 4 H+ + Dehydroascorbate + 4 A-REDUCED-TORY-PROTEIN | cytosol | 1.3.2.3 | - | -
R07679_c | L-Ascorbate + Cytochrome c3+ <-> H+ + Cytochrome c2+ + Dehydroascorbate | cytosol | - | - | -
L Galactono 1 4 Lactone Ferricytochrome C Oxidoreductase | Cytochrome c3+ + L-Galactono-1,4-lactone <-> L-Ascorbate + 3 H+ + Cytochrome c2+ | cytosol | - | - | -
phosphoascorbate dephosphorylation | H2O + 2-phospho-L-ascorbate <-> Phosphate + L-Ascorbate + H+ | cytosol | 3.1.3.- | - | -
ascorbate phosphorylation III | PPi + L-Ascorbate <-> Phosphate + 2-phospho-L-ascorbate | cytosol | 2.7.1.- | - | -
ascorbate phosphorylation | ATP + L-Ascorbate <-> ADP + 2-phospho-L-ascorbate | cytosol | 2.7.1.- | - | -
ascorbate phosphorylation IV | L-Ascorbate + Acetylphosphate -> Acetate + 2-phospho-L-ascorbate | cytosol | 2.7.1.- | - | -
Benzamidase | H2O + N-Acetylmethionine <-> Acetate + L-Methionine | cytosol | 3.5.1.14 | - | -
N-acetyl-L-cysteine-S-conjugate amidohydrolase (carboxylate-forming) | H2O + Mercapturic acid <-> Acetate + R-S-Alanine | cytosol | 3.5.1.114 | - | -
acetyl-CoA:itaconate CoA-transferase | Acetyl-CoA + Itaconate <-> Acetate + Itaconyl-CoA | cytosol | - | - | -
acetyl-CoA:oxalate CoA-transferase | Acetyl-CoA + Oxalate <-> Acetate + Oxalyl-CoA | cytosol | 2.8.3.19 | - | -
rxn40993_c | H2O + Ethyl acetate <-> Acetate + H+ + Ethanol | cytosol | 3.1.1.M4 | - | -
rxn41232_c | Acetate + Saturated-Fatty-Acyl-CoA <-> Acetyl-CoA + CPD66-39 | cytosol | 2.8.3.8 | - | -
b-ketoacyl synthetase (n-C18:1) | 15 NADPH + Acetyl-CoA + 22 H+ + 8 Malonyl-CoA <-> 7 H2O + 15 NADP + 9 CoA + 8 CO2 + octadecenoate | cytosol | - | - | -
2-acyl-glycerophospho-ethanolamine acyltransferase (n-C18:1) | ATP + octadecenoate + 2-Acyl-sn-glycero-3-phosphoethanolamine octadec-11-enoyl <-> PPi + AMP + H+ + phosphatidylethanolamine dioctadec-11-enoyl | cytosol | 2.3.1.40 | - | -
phosphoethanolamine transferase (c-C16:1) | kdo2-lipid a + phosphatidylethanolamine dioctadec-11-enoyl <-> 1,2-Diacyl-sn-glycerol dioctadec-11-enoyl + phosphoethanolamine KDO(2)-lipid (A) | cytosol | - | - | -
diacylglycerol kinase (n-C18:1) | ATP + 1,2-Diacyl-sn-glycerol dioctadec-11-enoyl <-> ADP + 1,2-dioctadec-11-enoyl-sn-glycerol 3-phosphate | cytosol | 2.7.1.107 | - | -
CDP-Diacylglycerol pyrophostatase (n-C18:1) | H2O + CDP-1,2-dioctadec-11-enoylglycerol <-> CMP + H+ + 1,2-dioctadec-11-enoyl-sn-glycerol 3-phosphate | cytosol | 3.6.1.26 | - | -
cardiolipin hydrolase (periplasm, n-C18:1) | H2O + cardiolipin tetraoctadec-11-enoyl <-> 1,2-dioctadec-11-enoyl-sn-glycerol 3-phosphate + Phosphatidylglycerol dioctadec-11-enoyl | cytosol | - | - | -
CDP-diacylglycerol synthetase (n-C18:1) | CTP + 1,2-dioctadec-11-enoyl-sn-glycerol 3-phosphate <-> PPi + H+ + CDP-1,2-dioctadec-11-enoylglycerol | cytosol | 2.7.7.41 | - | -
Phosphatidylglycerol synthase (n-C18:1) | Glycerol-3-phosphate + CDP-1,2-dioctadec-11-enoylglycerol <-> CMP + Phosphatidylglycerophosphate dioctadec-11-enoyl | cytosol | 2.7.8.5 | - | -
phosphatidylglycerol phosphate phosphatase (n-C18:1) | H2O + Phosphatidylglycerophosphate dioctadec-11-enoyl <-> Phosphate + H+ + Phosphatidylglycerol dioctadec-11-enoyl | cytosol | 3.1.3.27 | - | -
2-acyl-glycerophospho-glycerol acyltransferase (n-C18:1) | ATP + octadecenoate + 2-Acyl-sn-glycero-3-phosphoglycerol octadec-11-enoyl <-> PPi + AMP + H+ + Phosphatidylglycerol dioctadec-11-enoyl | cytosol | 2.3.1.40 | - | -
Lysophospholipase L2 (acyltransferase, 2-acyl-glycerophosphoglycerol, n-C18:1) | 2-Acyl-sn-glycero-3-phosphoglycerol octadec-11-enoyl + Phosphatidylglycerol dioctadec-11-enoyl <-> Glycerophosphoglycerol + acyl phosphatidylglycerol octadec-11-enoyl | cytosol | - | - | -
Glycerophosphodiester phosphodiesterase (Glycerophosphoglycerol) | H2O + Glycerophosphoglycerol -> H+ + Glycerol-3-phosphate + Glycerol | cytosol | 3.1.4.46 | - | -
Lysophospholipase L1 (2-acylglycerophosphotidate, n-C12:0) (periplasm) | H2O + 1-dodecanoyl-sn-glycerol 3-phosphate <-> H+ + Glycerol-3-phosphate + ddca | cytosol | 3.1.1.5 | - | -
Lysophospholipase L1 (2-acylglycerophosphotidate, n-C14:0) (periplasm) | H2O + 1-tetradecanoyl-sn-glycerol 3-phosphate <-> H+ + Glycerol-3-phosphate + Myristic acid | cytosol | 3.1.1.5 | - | -
Lysophospholipase L1 (2-acylglycerophosphotidate, n-C14:1) (periplasm) | H2O + 1-tetradec-7-enoyl-sn-glycerol 3-phosphate <-> 2 H+ + Glycerol-3-phosphate + tetradecenoate | cytosol | 3.1.1.5 | - | -
Lysophospholipase L1 (2-acylglycerophosphotidate, n-C16:1) (periplasm) | H2O + 1-hexadec-9-enoyl-sn-glycerol 3-phosphate <-> 2 H+ + Glycerol-3-phosphate + hexadecenoate | cytosol | 3.1.1.5 | - | -
Lysophospholipase L1 (2-acylglycerophosphotidate, n-C18:0) (periplasm) | H2O + 1-octadecanoyl-sn-glycerol 3-phosphate <-> H+ + Glycerol-3-phosphate + ocdca | cytosol | 3.1.1.5 | - | -
Lysophospholipase L1 (2-acylglycerophosphotidate, n-C18:1) (periplasm) | H2O + 1-octadec-11-enoyl-sn-glycerol 3-phosphate <-> 2 H+ + Glycerol-3-phosphate + octadecenoate | cytosol | 3.1.1.5 | - | -
Lysophospholipase L2 (2-acylglycerophosphotidate, n-C12:0) | H2O + 2-dodecanoyl-sn-glycerol 3-phosphate <-> 2 H+ + Glycerol-3-phosphate + ddca | cytosol | 3.1.1.5 | - | -
Lysophospholipase L2 (2-acylglycerophosphotidate, n-C14:0) | H2O + 2-tetradecanoyl-sn-glycerol 3-phosphate <-> 2 H+ + Glycerol-3-phosphate + Myristic acid | cytosol | 3.1.1.5 | - | -
Lysophospholipase L2 (2-acylglycerophosphotidate, n-C14:1) | H2O + 2-tetradec-7-enoyl-sn-glycerol 3-phosphate <-> 2 H+ + Glycerol-3-phosphate + tetradecenoate | cytosol | 3.1.1.5 | - | -
Lysophospholipase L2 (2-acylglycerophosphotidate, n-C16:0) | H2O + 2-hexadecanoyl-sn-glycerol 3-phosphate <-> 2 H+ + Glycerol-3-phosphate + Palmitate | cytosol | 3.1.1.5 | - | -
Lysophospholipase L2 (2-acylglycerophosphotidate, n-C16:1) | H2O + 2-hexadec-9-enoyl-sn-glycerol 3-phosphate <-> 2 H+ + Glycerol-3-phosphate + hexadecenoate | cytosol | 3.1.1.5 | - | -
Lysophospholipase L2 (2-acylglycerophosphotidate, n-C18:0) | H2O + 2-octadecanoyl-sn-glycerol 3-phosphate <-> 2 H+ + Glycerol-3-phosphate + ocdca | cytosol | 3.1.1.5 | - | -
Lysophospholipase L2 (2-acylglycerophosphotidate, n-C18:1) | H2O + 2-octadec-11-enoyl-sn-glycerol 3-phosphate <-> 2 H+ + Glycerol-3-phosphate + octadecenoate | cytosol | 3.1.1.5 | - | -
Phosphatidylglycerol synthase (n-C14:0) | Glycerol-3-phosphate + CDP-1,2-ditetradecanoylglycerol <-> CMP + Phosphatidylglycerophosphate ditetradecanoyl | cytosol | 2.7.8.5 | - | -
phosphatidylglycerol phosphate phosphatase (n-C14:0) | H2O + Phosphatidylglycerophosphate ditetradecanoyl <-> Phosphate + H+ + Phosphatidylglycerol ditetradecanoyl | cytosol | 3.1.3.27 | - | -
Lysophospholipase L2 (acyltransferase, 2-acyl-glycerophosphoglycerol, n-C14:0) | 2-Acyl-sn-glycero-3-phosphoglycerol tetradecanoyl + Phosphatidylglycerol ditetradecanoyl <-> Glycerophosphoglycerol + acyl phosphatidylglycerol tetradecanoyl | cytosol | - | - | -
Lysophospholipase L1 (2-acylglycerophosphoglycerol, n-C12:0) (periplasm) | H2O + 1-Acyl-sn-glycero-3-phosphoglycerol dodecanoyl <-> H+ + ddca + Glycerophosphoglycerol | cytosol | 3.1.1.5 | - | -
Lysophospholipase L2 (2-acylglycerophosphoglycerol, n-C12:0) | H2O + 2-Acyl-sn-glycero-3-phosphoglycerol dodecanoyl <-> H+ + ddca + Glycerophosphoglycerol | cytosol | 3.1.1.5 | - | -
Phospholipase A1 (phosphatidate, n-C12:0) (periplasm) | H2O + 1,2-didodecanoyl-sn-glycerol 3-phosphate <-> H+ + ddca + 2-dodecanoyl-sn-glycerol 3-phosphate | cytosol | 3.1.1.32 | - | -
Phospholipase A1 (phosphatidylglycerol, n-C12:0) (periplasm) | H2O + Phosphatidylglycerol didodecanoyl <-> H+ + ddca + 2-Acyl-sn-glycero-3-phosphoglycerol dodecanoyl | cytosol | 3.1.1.32 | - | -
Phospholipase A2 (phosphatidate, n-C12:0) (periplasm) | H2O + 1,2-didodecanoyl-sn-glycerol 3-phosphate <-> 2 H+ + ddca + 1-dodecanoyl-sn-glycerol 3-phosphate | cytosol | 3.1.1.4 | - | -
Phospholipase A2 (phosphatidylethanolamine, n-C12:0) (periplasm) | H2O + phosphatidylethanolamine didodecanoyl <-> H+ + ddca + 1-Acyl-sn-glycero-3-phosphoethanolamine dodecanoyl | cytosol | 3.1.1.4 | - | -
Phospholipase A2 (phosphatidylglycerol, n-C12:0) (periplasm) | H2O + Phosphatidylglycerol didodecanoyl <-> H+ + ddca + 1-Acyl-sn-glycero-3-phosphoglycerol dodecanoyl | cytosol | 3.1.1.4 | - | -
fatty acid synthase (n-C14:0) | 2 NADPH + 3 H+ + Malonyl-CoA + ddca -> H2O + 2 NADP + CoA + CO2 + Myristic acid | cytosol | - | - | -
Lysophospholipase L1 (2-acylglycerophosphoglycerol, n-C14:0) (periplasm) | H2O + 1-Acyl-sn-glycero-3-phosphoglycerol tetradecanoyl <-> H+ + Glycerophosphoglycerol + Myristic acid | cytosol | 3.1.1.5 | - | -
Lysophospholipase L1 (2-acylglycerophosphoglycerol, n-C14:1) (periplasm) | H2O + 1-Acyl-sn-glycero-3-phosphoglycerol tetradec-7-enoyl <-> H+ + Glycerophosphoglycerol + tetradecenoate | cytosol | 3.1.1.5 | - | -
Lysophospholipase L1 (2-acylglycerophosphoglycerol, n-C16:0) (periplasm) | H2O + 1-Acyl-sn-glycero-3-phosphoglycerol hexadecanoyl <-> H+ + Palmitate + Glycerophosphoglycerol | cytosol | 3.1.1.5 | - | -
Lysophospholipase L2 (2-acylglycerophosphoglycerol, n-C16:0) | H2O + 2-Acyl-sn-glycero-3-phosphoglycerol hexadecanoyl <-> H+ + Palmitate + Glycerophosphoglycerol | cytosol | 3.1.1.5 | - | -
Phospholipase A1 (phosphatidate, n-C16:0) (periplasm) | H2O + 1,2-dihexadecanoyl-sn-glycerol 3-phosphate <-> H+ + Palmitate + 2-hexadecanoyl-sn-glycerol 3-phosphate | cytosol | 3.1.1.32 | - | -
Phospholipase A1 (phosphatidylethanolamine, n-C16:0) (periplasm) | H2O + phosphatidylethanolamine dihexadecanoyl <-> H+ + Palmitate + 2-Acyl-sn-glycero-3-phosphoethanolamine (n-C16:0) | cytosol | 3.1.1.32 | - | -
Phospholipase A1 (phosphatidylglycerol, n-C16:0) (periplasm) | H2O + Phosphatidylglycerol dihexadecanoyl <-> H+ + Palmitate + 2-Acyl-sn-glycero-3-phosphoglycerol hexadecanoyl | cytosol | 3.1.1.32 | - | -
Phospholipase A2 (phosphatidate, n-C16:0) (periplasm) | H2O + 1,2-dihexadecanoyl-sn-glycerol 3-phosphate <-> H+ + Palmitate + 1-hexadecanoyl-sn-glycerol 3-phosphate | cytosol | 3.1.1.4 | - | -
Phospholipase A2 (phosphatidylethanolamine, n-C16:0) (periplasm) | H2O + phosphatidylethanolamine dihexadecanoyl <-> H+ + Palmitate + 1-Acyl-sn-glycero-3-phosphoethanolamine hexadecanoyl | cytosol | 3.1.1.4 | - | -
Phospholipase A2 (phosphatidylglycerol, n-C16:0) (periplasm) | H2O + Phosphatidylglycerol dihexadecanoyl <-> H+ + Palmitate + 1-Acyl-sn-glycero-3-phosphoglycerol hexadecanoyl | cytosol | 3.1.1.4 | - | -
fatty acid synthase (n-C18:0) | 2 NADPH + 3 H+ + Malonyl-CoA + Palmitate -> H2O + 2 NADP + CoA + CO2 + ocdca | cytosol | - | - | -
Lysophospholipase L1 (2-acylglycerophosphoglycerol, n-C18:0) (periplasm) | H2O + 1-Acyl-sn-glycero-3-phosphoglycerol octadecanoyl <-> H+ + ocdca + Glycerophosphoglycerol | cytosol | 3.1.1.5 | - | -
Lysophospholipase L2 (2-acylglycerophosphoethanolamine, n-C18:0) | H2O + 2-Acyl-sn-glycero-3-phosphoethanolamine (n-C18:0) <-> H+ + Glycerophosphoethanolamine + ocdca | cytosol | 3.1.1.5 | - | -
Lysophospholipase L2 (2-acylglycerophosphoethanolamine, n-C16:1) | H2O + 2-Acyl-sn-glycero-3-phosphoethanolamine hexadec-9-enoyl <-> H+ + Glycerophosphoethanolamine + hexadecenoate | cytosol | 3.1.1.5 | - | -
Lysophospholipase L2 (2-acylglycerophosphoethanolamine, n-C18:1) | H2O + 2-Acyl-sn-glycero-3-phosphoethanolamine octadec-11-enoyl <-> H+ + Glycerophosphoethanolamine + octadecenoate | cytosol | 3.1.1.5 | - | -
Lysophospholipase L (acyl transfer to phosphatidylglycerol) | acyl-glycerophosphoethanolamine + Phospatidylglycerol (Ecoli) <-> Glycerophosphoethanolamine + acyl phosphatidylglycerol | cytosol | - | - | -
rxn45005_c | H2O + 2-LYSOPHOSPHATIDYLETHANOLAMINES <-> H+ + Glycerophosphoethanolamine + Carboxylates | cytosol | - | - | -
rxn48159_c | H2O + 2-ACYL-GPE <-> H+ + Glycerophosphoethanolamine + Carboxylates | cytosol | - | - | -
Nitrile Aminohydrolase | 2 H2O + Nitriles <-> NH3 + Carboxylates | cytosol | 3.5.5.1 | - | -
aliphatic nitrilase | 2 H2O + Aliphatic-Nitriles <-> NH3 + Carboxylates | cytosol | 3.5.5.7 | - | -
5'-Acylphosphoadenosine Hydrolase | H2O + CPD-608 <-> AMP + 2 H+ + Carboxylates | cytosol | 3.6.1.20 | - | -
Carboxylic Acid-Coa Ligase (Gdp-Forming) | CoA + GTP + Carboxylates <-> Phosphate + GDP + ACYL-COA | cytosol | 6.2.1.10 | - | -
2-acylglycerol-3-phosphate O-acyltransferase | 1-Lysophosphatidates + ACYL-COA <-> CoA + 1-acyl-2-hexadecenoyl-sn-glycero-3-phosphate | cytosol | 2.3.1.52 | - | -
Cytidine Diphosphodiacylglycerol Pyrophosphatase | H2O + CDP-DAG <-> CMP + 2 H+ + 1-acyl-2-hexadecenoyl-sn-glycero-3-phosphate | cytosol | 3.6.1.26 | - | -
Cytidine Diphosphodiacylglycerol Pyrophosphatase | H2O + CDP-DAG <-> CMP + 2 H+ + 1-acyl-2-hexadecenoyl-sn-glycero-3-phosphate | cytosol | 3.6.1.26 | - | -
Glycoprotein Phospholipase D | H2O + D-Glucosaminylphosphatidylinositol <-> H+ + 1-(2-amino-2-deoxy-alpha-D-glucopyranoside)-1D-myo-inositol + 1-acyl-2-hexadecenoyl-sn-glycero-3-phosphate | cytosol | 3.1.4.50 | - | -
mycothiol S-conjugate amidohydrolase (N-acetyl-L-cysteine-S-conjugate-forming) | H2O + CPD-15479 <-> Mercapturic acid + 1-(2-amino-2-deoxy-alpha-D-glucopyranoside)-1D-myo-inositol | cytosol | 3.5.1.115 | - | -
rxn41249_c | H2O + Mercapturic acid <-> Acetate + S-Substituted-L-Cysteines | cytosol | 3.5.1.114 | - | -
rxn41256_c | H2O + CPD3O-0 <-> Acetate + 3-methylcrotonoyl-CoA-carboxylase-lysine | cytosol | 3.5.1.98 | - | -
rxn41866_c | H2O + 2-methyl-1-propyl acetate <-> Acetate + H+ + Isobutyl alcohol | cytosol | - | - | -
phenylethyl acetate esterase | H2O + Phenethyl acetate <-> Acetate + H+ + 2-phenylethanol | cytosol | - | - | -
rxn42050_c | H2O + cis-vaccenyl acetate <-> Acetate + H+ + (11Z)-octadec-11-en-1-ol | cytosol | 3.1.1.6 | - | -
rxn43582_c | H2O + D-Gal-NAc--Glycoproteins <-> Acetate + CPD-8572 | cytosol | 3.1.1.58 | - | -
rxn44013_c | O2 + 17alpha-Hydroxyprogesterone + Red-NADPH-Hemoprotein-Reductases <-> H2O + Acetate + 2 H+ + Androstenedione + Flavin | cytosol | - | - | -
rxn44115_c | H2O + CPD3O-0 <-> Acetate + Protein-L-lysine | cytosol | - | - | -
pentanoyl-CoA:acetate CoA-transferase | Acetate + Pentanoyl-CoA <-> Acetyl-CoA + Valerate | cytosol | - | - | -
b-ketoacyl synthetase (n-C16:1) | 13 NADPH + Acetyl-CoA + 19 H+ + 7 Malonyl-CoA <-> 6 H2O + 13 NADP + 8 CoA + 7 CO2 + hexadecenoate | cytosol | - | - | -
2-acyl-glycerophospho-ethanolamine acyltransferase (n-C16:1) | ATP + hexadecenoate + 2-Acyl-sn-glycero-3-phosphoethanolamine hexadec-9-enoyl <-> PPi + AMP + H+ + phosphatidylethanolamine dihexadec-9enoyl | cytosol | 2.3.1.40 | - | -
phosphoethanolamine transferase (c-C16:1) | kdo2-lipid a + phosphatidylethanolamine dihexadec-9enoyl <-> 1,2-Diacyl-sn-glycerol dihexadec-9-enoyl + phosphoethanolamine KDO(2)-lipid (A) | cytosol | - | - | -
diacylglycerol kinase (n-C16:1) | ATP + 1,2-Diacyl-sn-glycerol dihexadec-9-enoyl <-> ADP + 1,2-dihexadec-9-enoyl-sn-glycerol 3-phosphate | cytosol | 2.7.1.107 | - | -
CDP-Diacylglycerol pyrophostatase (n-C16:1) | H2O + CDP-1,2-dihexadec-9-enoylglycerol <-> CMP + H+ + 1,2-dihexadec-9-enoyl-sn-glycerol 3-phosphate | cytosol | 3.6.1.26 | - | -
cardiolipin hydrolase (periplasm, n-C16:1) | H2O + cardiolipin tetrahexadec-9-enoyl <-> 1,2-dihexadec-9-enoyl-sn-glycerol 3-phosphate + Phosphatidylglycerol dihexadec-9-enoyl | cytosol | - | - | -
CDP-diacylglycerol synthetase (n-C16:1) | CTP + 1,2-dihexadec-9-enoyl-sn-glycerol 3-phosphate <-> PPi + H+ + CDP-1,2-dihexadec-9-enoylglycerol | cytosol | 2.7.7.41 | - | -
Phosphatidylglycerol synthase (n-C16:1) | Glycerol-3-phosphate + CDP-1,2-dihexadec-9-enoylglycerol <-> CMP + Phosphatidylglycerophosphate dihexadec-9-enoyl | cytosol | 2.7.8.5 | - | -
phosphatidylglycerol phosphate phosphatase (n-C16:1) | H2O + Phosphatidylglycerophosphate dihexadec-9-enoyl <-> Phosphate + H+ + Phosphatidylglycerol dihexadec-9-enoyl | cytosol | 3.1.3.27 | - | -
2-acyl-glycerophospho-glycerol acyltransferase (n-C16:1) | ATP + hexadecenoate + 2-Acyl-sn-glycero-3-phosphoglycerol hexadec-9-enoyl <-> PPi + AMP + H+ + Phosphatidylglycerol dihexadec-9-enoyl | cytosol | 2.3.1.40 | - | -
Lysophospholipase L2 (acyltransferase, 2-acyl-glycerophosphoglycerol, n-C16:1) | 2-Acyl-sn-glycero-3-phosphoglycerol hexadec-9-enoyl + Phosphatidylglycerol dihexadec-9-enoyl <-> Glycerophosphoglycerol + acyl phosphatidylglycerol hexadec-9-enoyl | cytosol | - | - | -
Lysophospholipase L1 (2-acylglycerophosphoglycerol, n-C16:1) (periplasm) | H2O + 1-Acyl-sn-glycero-3-phosphoglycerol hexadec-9-enoyl <-> H+ + Glycerophosphoglycerol + hexadecenoate | cytosol | 3.1.1.5 | - | -
Lysophospholipase L1 (2-acylglycerophosphoglycerol, n-C18:1) (periplasm) | H2O + 1-Acyl-sn-glycero-3-phosphoglycerol octadec-11-enoyl <-> H+ + Glycerophosphoglycerol + octadecenoate | cytosol | 3.1.1.5 | - | -
Lysophospholipase L2 (acyltransferase, 2-acyl-glycerophosphoglycerol, n-C12:0) | 2-Acyl-sn-glycero-3-phosphoglycerol dodecanoyl + Phosphatidylglycerol didodecanoyl <-> Glycerophosphoglycerol + acyl phosphatidylglycerol dodecanoyl | cytosol | - | - | -
Lysophospholipase L2 (acyltransferase, 2-acyl-glycerophosphoglycerol, n-C14:1) | 2-Acyl-sn-glycero-3-phosphoglycerol tetradec-7-enoyl + Phosphatidylglycerol ditetradec-7-enoyl <-> Glycerophosphoglycerol + acyl phosphatidylglycerol tetradec-7-enoyl | cytosol | - | - | -
Lysophospholipase L2 (acyltransferase, 2-acyl-glycerophosphoglycerol, n-C16:0) | 2-Acyl-sn-glycero-3-phosphoglycerol hexadecanoyl + Phosphatidylglycerol dihexadecanoyl <-> Glycerophosphoglycerol + acyl phosphatidylglycerol hexadecanoyl | cytosol | - | - | -
Lysophospholipase L2 (acyltransferase, 2-acyl-glycerophosphoglycerol, n-C18:0) | 2-Acyl-sn-glycero-3-phosphoglycerol octadecanoyl + Phosphatidylglycerol dioctadecanoyl <-> Glycerophosphoglycerol + acyl phosphatidylglycerol octadecanoyl | cytosol | - | - | -
Lysophospholipase L2 (2-acylglycerophosphoglycerol, n-C14:0) | H2O + 2-Acyl-sn-glycero-3-phosphoglycerol tetradecanoyl <-> H+ + Glycerophosphoglycerol + Myristic acid | cytosol | 3.1.1.5 | - | -
Lysophospholipase L2 (2-acylglycerophosphoglycerol, n-C14:1) | H2O + 2-Acyl-sn-glycero-3-phosphoglycerol tetradec-7-enoyl <-> H+ + Glycerophosphoglycerol + tetradecenoate | cytosol | 3.1.1.5 | - | -
Lysophospholipase L2 (2-acylglycerophosphoglycerol, n-C16:1) | H2O + 2-Acyl-sn-glycero-3-phosphoglycerol hexadec-9-enoyl <-> H+ + Glycerophosphoglycerol + hexadecenoate | cytosol | 3.1.1.5 | - | -
Lysophospholipase L2 (2-acylglycerophosphoglycerol, n-C18:0) | H2O + 2-Acyl-sn-glycero-3-phosphoglycerol octadecanoyl <-> H+ + ocdca + Glycerophosphoglycerol | cytosol | 3.1.1.5 | - | -
Phospholipase A1 (phosphatidate, n-C18:0) (periplasm) | H2O + 1,2-dioctadecanoyl-sn-glycerol 3-phosphate <-> H+ + ocdca + 2-octadecanoyl-sn-glycerol 3-phosphate | cytosol | 3.1.1.32 | - | -
Phospholipase A1 (phosphatidylglycerol, n-C18:0) (periplasm) | H2O + Phosphatidylglycerol dioctadecanoyl <-> H+ + ocdca + 2-Acyl-sn-glycero-3-phosphoglycerol octadecanoyl | cytosol | 3.1.1.32 | - | -
Phospholipase A2 (phosphatidate, n-C18:0) (periplasm) | H2O + 1,2-dioctadecanoyl-sn-glycerol 3-phosphate <-> 2 H+ + ocdca + 1-octadecanoyl-sn-glycerol 3-phosphate | cytosol | 3.1.1.4 | - | -
Phospholipase A2 (phosphatidylglycerol, n-C18:0) (periplasm) | H2O + Phosphatidylglycerol dioctadecanoyl <-> H+ + ocdca + 1-Acyl-sn-glycero-3-phosphoglycerol octadecanoyl | cytosol | 3.1.1.4 | - | -
fatty acid synthase (n-C24:0), lumped reaction | 6 NADPH + 9 H+ + 3 Malonyl-CoA + ocdca -> 3 H2O + 6 NADP + 3 CoA + 3 CO2 + tetracosanoate | cytosol | - | - | -
fatty acid synthase (n-C26:0) | 2 NADPH + 3 H+ + Malonyl-CoA + tetracosanoate -> H2O + 2 NADP + CoA + CO2 + hexacosanoate | cytosol | - | - | -
fatty-acid--CoA ligase (n-C26:0), peroxisomal | ATP + CoA + hexacosanoate <-> PPi + AMP + Hexacosanoyl-CoA | cytosol | - | - | -
acyl-CoA oxidase (hexacanoyl-CoA), peroxisomal | O2 + Hexacosanoyl-CoA <-> H2O2 + trans-Hexacos-2-enoyl-CoA | cytosol | - | - | -
3-hydroxyacyl-CoA dehydratase (3-hydroxyhexacosyl-CoA), peroxisomal | H2O + trans-Hexacos-2-enoyl-CoA <-> (S)-3-Hydroxyhexacosyl-CoA | cytosol | - | - | -
3-hydroxyacyl-CoA dehydrogenase (3-oxohexacosyl-CoA), peroxisomal | NAD + (S)-3-Hydroxyhexacosyl-CoA <-> NADH + H+ + 3-Oxohexacosyl-CoA | cytosol | - | - | -
Alkaline Ceramidase (Ceramide-2), Endoplasmic Reticulum | Phytosphingosine + Hexacosanoyl-CoA <-> CoA + 2 H+ + Ceramide-2 Phytosphingosine:n-C26:0) | cytosol | - | - | -
Ceramide-3 synthase (26C) | NADPH + O2 + H+ + Ceramide-2 Phytosphingosine:n-C26:0) <-> H2O + NADP + Ceramide-3 Phytosphingosine:n-C26:0OH) | cytosol | - | - | -
Ceramide-1 hydroxylase (26C) | NADPH + O2 + H+ + Ceramide-1 Sphinganine:n-C26:0) <-> H2O + NADP + Ceramide-2 Phytosphingosine:n-C26:0) | cytosol | - | - | -
Ceramide-2 synthase (26C) | Phytosphingosine + Hexacosanoyl-CoA <-> CoA + 2 H+ + Ceramide-2 Phytosphingosine:n-C26:0) | cytosol | - | - | -
Alkaline Ceramidase (Ceramide-1), Endoplasmic Reticulum | Sphinganine + Hexacosanoyl-CoA <-> CoA + 2 H+ + Ceramide-1 Sphinganine:n-C26:0) | cytosol | - | - | -
Ceramide-2' synthase (26C) | NADPH + O2 + H+ + Ceramide-1 Sphinganine:n-C26:0) <-> H2O + NADP + Ceramide-2' Sphinganine:n-C26:0OH) | cytosol | - | - | -
Ceramide-1 synthase (26C) | Sphinganine + Hexacosanoyl-CoA <-> CoA + 2 H+ + Ceramide-1 Sphinganine:n-C26:0) | cytosol | - | - | -
Hexanoic Acid CoA Ligase | CoA + 2 H+ + hexacosanoate <-> H2O + Hexacosanoyl-CoA | cytosol | - | - | -
Acyl-CoA-Carboxylase | CO2 + Hexacosanoyl-CoA <-> H+ + carboxy hexacosanoyl-CoA | cytosol | - | - | -
Mycolic-Acid-Condensation | H2O + carboxy hexacosanoyl-CoA + alpha-meroacyl-1-AMP <-> CoA + CO2 + AMP + alpha-meroacyl-1-mycolate | cytosol | - | - | -
Mycolic-Acid-Condensation | H2O + carboxy hexacosanoyl-CoA + keto-meroacid-3-AMP <-> CoA + CO2 + AMP + keto-meroacid-3-mycolate | cytosol | - | - | -
Mycolic-Acid-Condensation | H2O + carboxy hexacosanoyl-CoA + alpha-meroacyl-3-AMP <-> CoA + CO2 + AMP + alpha-meroacyl-3-mycolate | cytosol | - | - | -
Mycolic-Acid-Condensation | H2O + carboxy hexacosanoyl-CoA + cis-cyclopropane-methoxy-meroacid-1-AMP <-> CoA + CO2 + AMP + cis-cyclopropane-methoxy-meroacid-1-mycolate | cytosol | - | - | -
Mycolic-Acid-Condensation | H2O + carboxy hexacosanoyl-CoA + trans-cyclopropane-methoxy-meroacid-1-AMP <-> CoA + CO2 + AMP + trans-cyclopropane-methoxy-meroacid-1-mycolate | cytosol | - | - | -
Mycolic-Acid-Condensation | H2O + carboxy hexacosanoyl-CoA + methoxy-meroacyl-AMP-2 <-> CoA + CO2 + AMP + methoxy-meroacid-2-mycolate | cytosol | - | - | -
Mycolic-Acid-Condensation | H2O + carboxy hexacosanoyl-CoA + cis-39-C58oyl-AMP <-> CoA + CO2 + AMP + methoxy-meroacid-3-mycolate | cytosol | - | - | -
Mycolic-Acid-Condensation | H2O + carboxy hexacosanoyl-CoA + cis-cyclopropane-keto-meroacid-1-AMP <-> CoA + CO2 + AMP + cis-cyclopropane-keto-meroacid-1-mycolate | cytosol | - | - | -